One subsystem of Lactobacillus fermentum strain 222 (Tjmoutinho/Lactobacillus), a genome-scale metabolic model of Limosilactobacillus fermentum: 3 reactions and 6 genes.
The model file names no subsystems; reactions are grouped by the subsystem or pathway that their identifiers have in BiGG, VMH, KEGG or MetaCyc, so a group may be only a fragment of its pathway.

- NAD + 4-Hydroxy-5-phenyltetrahydro-1,3-oxazin-2-one ⇌ NADH + H+ + 5-Phenyl-1,3-oxazinane-2,4-dione in the cytosol. 4-hydroxy-5-phenyltetrahydro-1,3-oxazin-2-one:NAD+ oxidoreductase (EC 1.1.1.1), encoded by 1613__SBML_DOT$SBML_DOT__peg_._2038 or 1613__SBML_DOT$SBML_DOT__peg_._312 or 1613__SBML_DOT$SBML_DOT__peg_._510 or 1613__SBML_DOT$SBML_DOT__peg_._595 or 1613__SBML_DOT$SBML_DOT__peg_._651 or 1613__SBML_DOT$SBML_DOT__peg_._793.
- NADH + H+ + Aldophosphamide ⇌ NAD + Alcophosphamide in the cytosol. alcophosphamide:NAD+ oxidoreductase (EC 1.1.1.1), encoded by 1613__SBML_DOT$SBML_DOT__peg_._2038 or 1613__SBML_DOT$SBML_DOT__peg_._312 or 1613__SBML_DOT$SBML_DOT__peg_._510 or 1613__SBML_DOT$SBML_DOT__peg_._595 or 1613__SBML_DOT$SBML_DOT__peg_._651 or 1613__SBML_DOT$SBML_DOT__peg_._793.
- NAD + 2-Phenyl-1,3-propanediol monocarbamate ⇌ NADH + H+ + 3-Carbamoyl-2-phenylpropionaldehyde in the cytosol. 2-phenyl-1,3-propanediol monocarbamate:NAD+ oxidoreductase (EC 1.1.1.1), encoded by 1613__SBML_DOT$SBML_DOT__peg_._2038 or 1613__SBML_DOT$SBML_DOT__peg_._312 or 1613__SBML_DOT$SBML_DOT__peg_._510 or 1613__SBML_DOT$SBML_DOT__peg_._595 or 1613__SBML_DOT$SBML_DOT__peg_._651 or 1613__SBML_DOT$SBML_DOT__peg_._793.

Subsystem: Drug metabolism - cytochrome P450